Gut microbiome atlas model msp_0012: Nitrogen metabolism
Organism: Parabacteroides distasonis (metagenomic species pangenome msp_0012)
5 reactions.
The model file names no subsystems; reactions are grouped by the subsystem or pathway that their identifiers have in BiGG, VMH, KEGG or MetaCyc, so a group may be only a fragment of its pathway.

1. Carbonic acid hydro-lyase (rxn00102), EC 4.2.1.1
   H+ + H2CO3 <=> H2O + CO2  (cytosol)

2. Ammonia:(acceptor) oxidoreductase (rxn00109), EC 1.7.1.10, 1.7.99.1
   NADH + 2 H+ + Hydroxylamine => H2O + NAD + NH3  (cytosol)

3. ATP:carbamate phosphotransferase (rxn01016), EC 2.7.2.2
   ADP + Carbamoylphosphate => ATP + H+ + Carbamate  (cytosol)

4. ammonia:ferricytochrome-c oxidoreductase (rxn03978), EC 1.7.2.2
   2 H2O + NH3 + 6 Cytochrome c3+ => 8 H+ + Nitrite + 6 Cytochrome c2+  (cytosol)

5. ethylnitronate:oxygen 2-oxidoreductase (nitrite-forming) (rxn14250), EC 1.13.12.16
   O2 + FMNH2 + Ethylnitronate => H2O + FMN + Acetaldehyde + Nitrite  (cytosol)